# Cardiolipin Biosynthesis CL(12:0/a-13:0/i-15:0/23:0) (SMP0618852)

Organism: Rattus norvegicus
Category: Metabolite Pathway / Metabolic
Propagated by homology from SMP0191978

## Summary
Cardiolipin (CL) is an important component of the inner mitochondrial membrane where it constitutes about 20% of the total lipid composition. It is essential for the optimal function of numerous enzymes that are involved in mitochondrial energy metabolism (Wikipedia). Cardiolipin biosynthesis occurs mainly in the mitochondria, but there also exists an alternative synthesis route for CDP-diacylglycerol that takes place in the endoplasmic reticulum. This second route may supplement this pathway. All membrane-localized enzymes are coloured dark green in the image. First, dihydroxyacetone phosphate (or glycerone phosphate) from glycolysis is used by the cytosolic enzyme glycerol-3-phosphate dehydrogenase [NAD(+)] to synthesize sn-glycerol 3-phosphate. Second, the mitochondrial outer membrane enzyme glycerol-3-phosphate acyltransferase esterifies an acyl-group to the sn-1 position of sn-glycerol 3-phosphate to form 1-acyl-sn-glycerol 3-phosphate (lysophosphatidic acid or LPA). Third, the enzyme 1-acyl-sn-glycerol-3-phosphate acyltransferase converts LPA into phosphatidic acid (PA or 1,2-diacyl-sn-glycerol 3-phosphate) by esterifying an acyl-group to the sn-2 position of the glycerol backbone. PA is then transferred to the inner mitochondrial membrane to continue cardiolipin synthesis. Fourth, magnesium-dependent phosphatidate cytidylyltransferase catalyzes the conversion of PA into CDP-diacylglycerol. Fifth, CDP-diacylglycerol--glycerol-3-phosphate 3-phosphatidyltransferase synthesizes phosphatidylglycerophosphate (PGP). Sixth, phosphatidylglycerophosphatase and protein-tyrosine phosphatase dephosphorylates PGP to form phosphatidylglycerol (PG). Last, cardiolipin synthase catalyzes the synthesis of cardiolipin by transferring a phosphatidyl group from a second CDP-diacylglycerol to PG. It requires a divalent metal cation cofactor.

## References
PMID 15057822, PMID 22673903, PMID 15489334, PMID 15632090